KBase model GCF_000215745.1: Inositol phosphate metabolism
Organism: Klebsiella aerogenes KCTC 2190
5 reactions and 5 genes.
The model file names no subsystems; reactions are grouped by the subsystem or pathway that their identifiers have in BiGG, VMH, KEGG or MetaCyc, so a group may be only a fragment of its pathway.

reaction | equation | compartment | EC | gene rule | PMID
1D-myo-Inositol 1-phosphate phosphohydrolase | H2O + Inositol 1-phosphate -> Phosphate + L-Inositol | cytosol | 3.1.3.25 | EAE_02535 and EAE_00800 | -
1D-myo-Inositol 4-phosphate phosphohydrolase | H2O + Inositol 4-phosphate -> Phosphate + L-Inositol | cytosol | 3.1.3.25 | EAE_02535 and EAE_00800 | -
2,4,6/3,5-Pentahydroxycyclohexanone hydro-lyase | 2-Inosose -> H2O + DKDI | cytosol | 4.2.1.44 | EAE_09830 | -
3D-(3,5/4)-Trihydroxycyclohexane-1,2-dione acylhydrolase (decyclizing) | H2O + DKDI -> H+ + 5-Deoxy glucuronic acid | cytosol | 3.7.1.-, 3.7.1.22 | EAE_09815 | -
5-Deoxy-glucuranate isomerase | 5-Deoxy glucuronic acid <-> DKH | cytosol | 5.3.1.- | EAE_09800 | -